One subsystem of Geobacter metallireducens GS-15_GCF_000012925.1.seed (wupeng1998/PEAR), a genome-scale metabolic model of Geobacter metallireducens: 19 reactions and 16 genes.
The model file names no subsystems; reactions are grouped by the subsystem or pathway that their identifiers have in BiGG, VMH, KEGG or MetaCyc, so a group may be only a fragment of its pathway.

reaction | equation | compartment | EC | gene rule | PMID
Proline dehydrogenase | FAD + L-Proline ⇌ FADH2 + 1-Pyrroline-5-carboxylate | cytosol | 1.5.99.8 | WP_004513668.1 | -
L-Proline:NADP+ 5-oxidoreductase | NADP + L-Proline ⇌ NADPH + 2 H+ + 1-Pyrroline-5-carboxylate | cytosol | 1.5.1.2 | WP_004513045.1 | -
L-Proline:NAD+ 5-oxidoreductase | NAD + L-Proline ⇌ NADH + 2 H+ + 1-Pyrroline-5-carboxylate | cytosol | 1.5.1.2 | WP_004513045.1 | -
N2-Acetyl-L-ornithine:2-oxoglutarate aminotransferase | 2-Oxoglutarate + N-Acetylornithine ⇌ L-Glutamate + 2-Acetamido-5-oxopentanoate | cytosol | 2.6.1.11 | WP_004512793.1 | -
ATP:L-glutamate 5-phosphotransferase | ATP + L-Glutamate → ADP + L-Glutamyl 5-phosphate | cytosol | 2.7.2.11 | WP_004512636.1 | -
L-glutamate-5-semialdehyde:NADP+ 5-oxidoreductase (phosphorylating) | NADPH + H+ + L-Glutamyl 5-phosphate → NADP + Phosphate + L-Glutamate5-semialdehyde | cytosol | 1.2.1.41 | WP_004512637.1 | -
L-Glutamate 5-semialdehyde:NAD+ oxidoreductase | H2O + NAD + L-Glutamate5-semialdehyde → NADH + L-Glutamate + 2 H+ | cytosol | 1.2.1.88, 1.5.1.12 | WP_004513668.1 | -
Acetyl-CoA:L-glutamate N-acetyltransferase | Acetyl-CoA + L-Glutamate → CoA + H+ + N-Acetyl-L-glutamate | cytosol | 2.3.1.1 | WP_261974681.1 or WP_004514429.1 | -
N2-Acetyl-L-ornithine:L-glutamate N-acetyltransferase | L-Glutamate + N-Acetylornithine ⇌ Ornithine + N-Acetyl-L-glutamate | cytosol | 2.3.1.35 | WP_261974681.1 | -
Carbamoyl-phosphate:L-ornithine carbamoyltransferase | Ornithine + Carbamoylphosphate → Phosphate + H+ + Citrulline | cytosol | 2.1.3.3 | WP_004512794.1 | -
ATP:N-acetyl-L-glutamate 5-phosphotransferase | ATP + N-Acetyl-L-glutamate ⇌ ADP + n-acetylglutamyl-phosphate | cytosol | 2.7.2.8 | WP_004512792.1 | -
N-acetyl-L-glutamate-5-semialdehyde:NADP+ 5-oxidoreductase (phosphrylating) | NADPH + H+ + n-acetylglutamyl-phosphate → NADP + Phosphate + 2-Acetamido-5-oxopentanoate | cytosol | 1.2.1.38 | WP_004514738.1 | -
L-glutamate 5-semialdehyde dehydratase (spontaneous) | L-Glutamate5-semialdehyde → H2O + H+ + 1-Pyrroline-5-carboxylate | cytosol | - | - | -
4-Guanidinobutanamide amidohydrolase | H2O + 4-Guanidinobutanamide → NH3 + 4-Guanidinobutanoate | cytosol | 3.5.1.4 | WP_004514615.1 or WP_004513692.1 | -
L-arginine carboxy-lyase (agmatine-forming) | L-Arginine + H+ → CO2 + Agmatine | cytosol | 4.1.1.19 | WP_004513934.1 | -
Agmatine iminohydrolase | H2O + Agmatine → NH3 + N-Carbamoylputrescine | cytosol | 3.5.3.12 | WP_004514616.1 | -
N-Carbamoylputrescine amidohydrolase | H2O + 2 H+ + N-Carbamoylputrescine → CO2 + NH3 + Putrescine | cytosol | 3.5.1.53 | WP_004514615.1 | -
carboxyspermidine:NADP+ oxidoreductase | NADPH + H+ + Putrescine + L-Aspartate4-semialdehyde ⇌ H2O + NADP + (2S)-2-amino-5-[(3-aminopropyl)amino]pentanoate | cytosol | 1.5.1.-, 1.5.1.43 | WP_004513932.1 | -
carboxyspermidine carboxy-lyase (spermidine-forming) | H+ + (2S)-2-amino-5-[(3-aminopropyl)amino]pentanoate → CO2 + Spermidine | cytosol | 4.1.1.-, 4.1.1.96 | WP_004513933.1 | -

Subsystem: Arginine and proline metabolism